Styrene degradation - Brachybacterium sp. P6-10-X1
KEGG pathway brx00643
Organism: Brachybacterium sp. P6-10-X1 (Prokaryotes > Bacteria > Actinomycetota > Brachybacterium)
Derived from the reference map by orthology, which does not show that the pathway is active here.
Only part of this genome's gene assignments is listed here.
Class: Metabolism > Xenobiotics biodegradation and metabolism

[Reactions]
* Acrylamide => Acrylic acid. Acrylic acid + Ammonia <=> Acrylamide + H2O (R05551, EC 3.5.1.4). Catalysed by amidase: BH708_00660.
* 2-Phenylacetamide => Phenylacetic acid. 2-Phenylacetamide + H2O <=> Phenylacetic acid + Ammonia (R02540, EC 3.5.1.4). Catalysed by amidase: BH708_00660.
